EMBL GEMs Prevotella buccae ATCC 33574: genome-scale metabolic model of Prevotella buccae ATCC 33574
Built automatically with CarveMe from the RefSeq genome (Machado et al. 2018, PMID 30192979).

The model has 1314 reactions, 982 metabolites and 490 genes. Metabolites by compartment: cytosol 659, periplasm 177, extracellular space 146.
The model file names no subsystems; reactions are grouped by the subsystem or pathway that their identifiers have in BiGG, VMH, KEGG or MetaCyc, so a group may be only a fragment of its pathway.

Subsystems (reactions, genes):
- Exchange and demand reactions: 143, 0
- Glycerophospholipid metabolism: 124, 9
- Cell Envelope Biosynthesis: 117, 30
- Transport, Inner Membrane: 97, 22
- Nucleotide Salvage Pathway: 91, 39
- Cofactor and Prosthetic Group Biosynthesis: 82, 68
- Transport, Outer Membrane Porin: 66, 2
- Alternate Carbon Metabolism: 63, 51
- Transport: 50, 23
- Transport, extracellular: 36, 12
- Purine and Pyrimidine Biosynthesis: 22, 24
- Lipopolysaccharide Biosynthesis / Recycling: 21, 15
- Arginine and proline metabolism: 20, 15
- Inorganic Ion Transport and Metabolism: 20, 10
- Tyrosine, Tryptophan, and Phenylalanine Metabolism: 19, 21
- Membrane Lipid Metabolism: 16, 9
- Methionine Metabolism: 16, 9
- Glycolysis / Gluconeogenesis: 16, 26
- Valine, leucine, and isoleucine metabolism: 15, 11
- Murein Recycling: 14, 12
- Folate Metabolism: 14, 12
- Histidine metabolism: 13, 9
- Cysteine Metabolism: 11, 9
- Threonine and Lysine Metabolism: 11, 8
- Murein Biosynthesis: 11, 6
- Reactions with no subsystem: 10, 8
- Alanine and Aspartate Metabolism: 9, 10
- Transport, Outer Membrane: 9, 4
- Citric Acid Cycle: 8, 8
- Pentose phosphate pathway: 8, 6
- Oxidative Phosphorylation: 7, 8
- Glycine and Serine Metabolism: 6, 8
- Xylan Metabolism: 6, 5
- NAD Metabolism: 6, 7
- Glutamate metabolism: 5, 6
- Vitamins and Cofactor Biosynthesis: 5, 2
- Nucleotides and nucleic acids: 4, 2
- Pyruvate metabolism: 4, 6
- Lysine biosynthesis: 4, 2
- Nucleotide Metabolism: 4, 4
- Nitrogen metabolism: 4, 5
- TCA cycle: 4, 2
- Methylglyoxal Metabolism: 4, 3
- 4 hydroxyphenylacetate catabolism: 4, 3
- Fatty Acid Metabolism: 4, 0
- Galactose metabolism: 4, 2
- Anaplerotic Reactions: 4, 3
- Tyrosine metabolism: 3, 2
- Riboflavin metabolism: 3, 3
- Starch metabolism: 3, 2
- Butanoate metabolism: 3, 2
- Amino Acid Metabolism: 3, 4
- Pyrimidine metabolism: 3, 3
- Folate biosynthesis: 3, 3
- Central Metabolism: 3, 5
- Mannan Metabolism: 3, 1
- Amino acids and related molecules: 3, 2
- Fructose and mannose metabolism: 3, 3
- Carbohydrates and related molecules: 2, 3
- Fatty Acid Degradation: 2, 1
- Starch and sucrose metabolism: 2, 4
- Glucan Metabolism: 2, 3
- Laminarine Metabolism: 2, 3
- Biomass and maintenance functions: 2, 3
- Energy Metabolism: 2, 4
- Glycine, serine, alanine, and threonine metabolism: 2, 2
- Ubiquinone and other terpenoid-quinone biosynthesis: 1, 1
- Pentose and glucuronate interconversions: 1, 1
- Aminosugars metabolism: 1, 0
- Propanoate metabolism: 1, 1
- Nucleotides: 1, 1
- Thiamine metabolism: 1, 1
- Coenzymes and prosthetic groups: 1, 1
- IMP Biosynthesis: 1, 1
- Phenylalanine, tyrosine and tryptophan biosynthesis: 1, 2
- Cellulose Metabolism: 1, 1
- Alternate Carbon and Nitrogen source, Amines and Polyamines Metabolism: 1, 1
- Purine metabolism: 1, 1
- Fatty acid activation: 1, 1
- Respiratory chain: 1, 2
- Glycine, serine and threonine metabolism: 1, 4
- One carbon pool by folate: 1, 1
- Glyoxylate Metabolism: 1, 0
- Glycogen Metabolism: 1, 1
- Glutathione metabolism: 1, 2
- Nitrite metabolism: 1, 1
- Terpenoid backbone biosynthesis: 1, 1
- Inositol phosphate metabolism: 1, 1
- Nicotinate and nicotinamide metabolism: 1, 1
- Nitrate Reduction Pathway: 1, 0
- Photorespiration/Glyoxylate Degredation: 1, 1
- Raffinose Metabolism: 1, 1
- Secondary transporters: 1, 1
- Glycogen and sucrose metabolism: 1, 1
- Alanine, aspartate and glutamate metabolism: 1, 0
- Oxidoreduction of electron transfer metabolites: 1, 0
- FUM transport: 1, 1
- Lipopolysaccharide biosynthesis: 1, 1
- Cofactor and Prosthetic Group Metabolism: 1, 4
- Sulfur metabolism: 1, 0

Biomass reaction Biomass reaction: 0.000215957 10-Formyltetrahydrofolate + 0.497466 L-Alanine + 0.000215957 S-Adenosyl-L-methionine + 0.286451 L-Arginine + 0.233442 L-Asparagine + 0.233442 L-Aspartate + 52.4155 ATP + 0.00504062 Calcium + 0.00504062 Chloride + 0.000557809 Coenzyme A + 9.68419e-05 Co2+ + 0.129292 CTP + 0.000686609 Cu2+ + 0.0886878 L-Cysteine + 0.0253397 DATP + 0.0261638 DCTP + 0.0261638 DGTP + 0.0253397 DTTP + 0.000215957 Flavin adenine dinucleotide oxidized + 0.00650293 Fe2+ + 0.00756142 Fe3+ + 0.254849 L-Glutamine + 0.254849 L-Glutamate + 0.59329 Glycine + 0.208303 GTP + 47.0666 H2O + 0.0917461 L-Histidine + 0.281354 L-Isoleucine + 0.189029 Potassium + 0.436303 L-Leucine + 0.332324 L-Lysine + 0.148832 L-Methionine + 0.00840103 Magnesium + 0.000215957 5,10-Methylenetetrahydrofolate + 0.000669178 Mn2+ + 9.68419e-05 Menaquinol 8 + 0.00177318 Nicotinamide adenine dinucleotide + 0.000432883 Nicotinamide adenine dinucleotide phosphate + 0.179414 L-Phenylalanine + 0.214074 L-Proline + 0.000215957 Pyridoxal 5'-phosphate + 0.000215957 Riboflavin + 0.208977 L-Serine + 0.004201 Sulfate + 0.000215957 5,6,7,8-Tetrahydrofolate + 0.000215957 Thiamine diphosphate + 0.245675 L-Threonine + 0.0550478 L-Tryptophan + 0.133541 L-Tyrosine + 0.0968419 Undecaprenyl-diphospho-N-acetylmuramoyl-(N-acetylglucosamine)-L-ala-D-glu-meso-2,6-diaminopimeloyl-D-ala-D-ala + 0.139553 UTP + 0.409798 L-Valine + 0.000330231 Zinc => 52.2462 ADP + 52.2462 H+ + 52.242 Phosphate + 0.749462 Diphosphate